Nucleotide Salvage Pathway in Bacillus subtilis subsp. subtilis str. 168
Subsystem of cl2-3a_transposed_filled_constrained (YahyaFarooqi/AntiGEM), a genome-scale metabolic model of Bacillus subtilis subsp. subtilis str. 168. It holds 29 reactions and 19 genes.
The model file names no subsystems; reactions are grouped by the subsystem or pathway that their identifiers have in BiGG, VMH, KEGG or MetaCyc, so a group may be only a fragment of its pathway.

1. Adenylate kinase, EC 2.7.4.3
   AMP + ATP => 2 ADP  (cytosol)
   Genes: adk [BSU01370]

2. Deoxyadenylate kinase, EC 2.7.4.11, 2.7.4.13, 2.7.4.3
   ATP + DAMP => ADP + DADP  (cytosol)
   Genes: adk [BSU01370] Closed in the default model.

3. ATP:cytidine 5'-phosphotransferase, EC 2.7.1.48, 2.7.1.213
   ATP + Cytidine => ADP + CMP + H+  (cytosol)
   Genes: udk [BSU27330]

4. Cytidylate kinase (CMP), EC 2.7.4.25, 2.7.4.14
   ATP + CMP => ADP + CDP  (cytosol)
   Genes: cmk [BSU22890]

5. Nucleoside-diphosphate kinase (ATP:CDP), EC 2.7.4.6
   ATP + CDP => ADP + CTP  (cytosol)
   Genes: ndk [BSU22730]

6. Ribonucleoside-diphosphate reductase (CDP), EC 1.17.4.1
   CDP + Reduced thioredoxin => DCDP + H2O + Oxidized thioredoxin  (cytosol)
   Genes: nrdE [BSU17380] and nrdF [BSU17390] and nrdI [BSU17370]

7. Nucleoside-diphosphate kinase (ATP:dCDP), EC 2.7.4.6
   ATP + DCDP => ADP + DCTP  (cytosol)
   Genes: ndk [BSU22730]

8. Deoxyguanylate kinase (dGMP:ATP), EC 2.7.4.13, 2.7.4.12, 2.7.4.8
   ATP + DGMP => ADP + DGDP  (cytosol)
   Genes: gmk [BSU15680]

9. Nucleoside-diphosphate kinase (ATP:dGDP), EC 2.7.4.6
   ATP + DGDP => ADP + DGTP  (cytosol)
   Genes: ndk [BSU22730]

10. Guanylate kinase (GMP:ATP), EC 2.7.4.8
   ATP + GMP => ADP + GDP  (cytosol)
   Genes: gmk [BSU15680]

11. Guanine phosphoribosyltransferase, EC 2.4.2.8, 2.4.2.7, 2.4.2.22
   GMP + Diphosphate => Guanine + 5-Phospho-alpha-D-ribose 1-diphosphate  (cytosol)
   Genes: hprT [BSU00680]

12. Purine-nucleoside phosphorylase (Deoxyguanosine), EC 2.4.2.1, 2.4.2.4
   2-Deoxy-D-ribose 1-phosphate + Guanine => Deoxyguanosine + Phosphate  (cytosol)
   Genes: deoD [BSU19630] or pupG [BSU23490]

13. Deoxyuridine phosphorylase, EC 2.4.2.3, 2.4.2.1, 2.4.2.4, 2.4.2.2
   Deoxyuridine + Phosphate => 2-Deoxy-D-ribose 1-phosphate + Uracil  (cytosol)
   Genes: pdp [BSU39400]

14. Purine-nucleoside phosphorylase (Deoxyadenosine), EC 2.4.2.1
   2-Deoxy-D-ribose 1-phosphate + Adenine => Deoxyadenosine + Phosphate  (cytosol)
   Genes: deoD [BSU19630] or pupG [BSU23490]

15. Nucleoside-diphosphate kinase (ATP:GDP), EC 2.7.4.6
   ATP + GDP => ADP + GTP  (cytosol)
   Genes: ndk [BSU22730]

16. Nucleoside-diphosphate kinase (ATP:UDP), EC 2.7.4.6
   ATP + UDP => ADP + UTP  (cytosol)
   Genes: ndk [BSU22730]

17. Pyrimidine-nucleoside phosphorylase (uracil), EC 2.4.2.3, 2.4.2.2
   Phosphate + Uridine => Alpha-D-Ribose 1-phosphate + Uracil  (cytosol)
   Genes: pdp [BSU39400]

18. Purine-nucleoside phosphorylase (Adenosine), EC 2.4.2.1
   Adenine + Alpha-D-Ribose 1-phosphate => Adenosine + Phosphate  (cytosol)
   Genes: pupG [BSU23490] or deoD [BSU19630]

19. Adenosine kinase, EC 2.7.1.74, 2.7.1.20
   Adenosine + ATP => ADP + AMP + H+  (cytosol)
   Genes: dck [BSU00140] Closed in the default model.

20. Nicotinate-nucleotide adenylyltransferase, EC 2.7.7.18, 2.7.7.1
   ATP + H+ + Nicotinate D-ribonucleotide => Deamino-NAD+ + Diphosphate  (cytosol)
   Genes: nadD [BSU25640]

21. Ribonucleoside-diphosphate reductase (UDP), EC 1.17.4.1
   Reduced thioredoxin + UDP => DUDP + H2O + Oxidized thioredoxin  (cytosol)
   Genes: nrdE [BSU17380] and nrdF [BSU17390] and nrdI [BSU17370]

22. Thymidylate synthase, EC 2.1.1.45
   DUMP + 5,10-Methylenetetrahydrofolate => 7,8-Dihydrofolate + DTMP  (cytosol)
   Genes: thyA [BSU17680] or thyB [BSU21820]

23. DTMP kinase, EC 2.7.4.13, 2.7.4.12, 2.7.4.9
   ATP + DTMP => ADP + DTDP  (cytosol)
   Genes: tmk [BSU00280]

24. Nucleoside-diphosphate kinase (ATP:dTDP), EC 2.7.4.6
   ATP + DTDP => ADP + DTTP  (cytosol)
   Genes: ndk [BSU22730]

25. 5'-nucleotidase (dTMP), EC 3.1.3.35, 3.1.3.89, 3.1.3.5
   DTMP + H2O => Phosphate + Thymidine  (cytosol)
   Genes: yfkN [BSU07840]

26. Thymidine phosphorylase, EC 2.4.2.4, 2.4.2.2
   Phosphate + Thymidine => 2-Deoxy-D-ribose 1-phosphate + Thymine  (cytosol)
   Genes: pdp [BSU39400]

27. Uridine kinase  ATPUridine, EC 2.7.1.48, 2.7.1.213
   ATP + Uridine => ADP + H+ + UMP  (cytosol)
   Genes: udk [BSU27330] Closed in the default model.

28. UMP kinase, EC 2.7.4.4, 2.7.4.22, 2.7.4.14
   ATP + UMP => ADP + UDP  (cytosol)
   Genes: cmk [BSU22890] or pyrH [BSU16510]

29. Ribonucleoside-diphosphate reductase (ADP), EC 1.17.4.1
   ADP + Reduced thioredoxin => DADP + H2O + Oxidized thioredoxin  (cytosol)
   Genes: nrdE [BSU17380] and nrdF [BSU17390] and nrdI [BSU17370]

Genes: dck, adk, udk, cmk, gmk, tmk, hprT, pdp, ndk, nadD, nrdE, nrdF, nrdI, thyA, thyB, yfkN, pyrH, pupG, deoD